Aspergillus_nidulans.ASM1142v1-M--35.009554676422326 (zoey-rw/soil_microbe_GEMs): Pantothenate and CoA biosynthesis
Organism: an organism or community that the file does not name
4 reactions and 4 genes.
The model file names no subsystems; reactions are grouped by the subsystem or pathway that their identifiers have in BiGG, VMH, KEGG or MetaCyc, so a group may be only a fragment of its pathway.

1. 5.10-Methylenetetrahydrofolate:3-methyl-2-oxobutanoate hydroxymethyltransferase (2.1.2.11)
   3-methyl-2-oxobutanoate + water + (6R)-5,10-methylenetetrahydrofolate(2-) -> 2-dehydropantoate + (6S)-5,6,7,8-tetrahydrofolate  (mitochondrion)
   Genes: CBF85545
   KEGG R01226

2. pyruvate:pyruvate acetaldehydetransferase (decarboxylating) (2.2.1.6)
   2 pyruvate + 2 H+ -> (S)-2-acetolactate + carbon dioxide  (cytosol)
   Genes: CBF76400
   KEGG R00006

3. ATP:pantetheine-4'-phosphate adenylyltransferase (2.7.7.3)
   ATP(4-) + H+ + D-pantetheine 4'-phosphate(2-) -> 3'-dephospho-CoA(2-) + diphosphate(3-)  (cytosol)
   Genes: CBF85384
   KEGG R03035

4. ATP:dephospho-CoA 3'-phosphotransferase (2.7.1.24)
   ATP(4-) + 3'-dephospho-CoA(2-) -> ADP(3-) + coenzyme A(4-) + H+  (cytosol)
   Genes: CBF73775
   KEGG R00130